AGORA2 Escherichia coli E1520: Vitamin B2 metabolism
Organism: Escherichia coli E1520
15 reactions and 19 genes.

1. 3,4-Dihydroxy-2-butanone-4-phosphate synthase, EC 4.1.99.12
   D-ribulose 5-phosphate(2-) -> 3,4-dihydroxy-2-butanone 4-phosphate + Formate + H+  (cytosol)
   Genes: 656374.3.2832_6.peg
   MetaNetX MNXR26412

2. riboflavin synthase, EC 2.5.1.9
   4-(1-D-Ribitylamino)-5-aminouracil + 3,4-dihydroxy-2-butanone 4-phosphate -> 6,7-Dimethyl-8-(1-D-ribityl)lumazine + 2 H2O + phosphate  (cytosol)
   Genes: 656374.3.207_8.peg
   MetaNetX MNXR82301

3. riboflavin synthase, EC 2.5.1.9
   2 6,7-Dimethyl-8-(1-D-ribityl)lumazine -> 4-(1-D-Ribitylamino)-5-aminouracil + Riboflavin  (cytosol)
   Genes: 656374.3.1543_10.peg
   MetaNetX MNXR84099

4. CTP:riboflavin 5-phosphotransferase
   CTP + Riboflavin <-> CDP + FMN + H+  (cytosol)
   Genes: WP_001300387.1

5. FMN Adenylyltransferase, EC 2.7.7.2
   ATP + FMN + H+ -> FAD + Diphosphate  (cytosol)
   Genes: 656374.3.3684_19_17.peg
   Rhea 17240; KEGG R00161; MetaNetX MNXR95501

6. FMN reductase, EC 1.5.1.29
   FMN + H+ + NADH -> Reduced FMN + NAD+  (cytosol)
   Genes: ERCG_RS18835 or WP_001028083.1
   MetaNetX MNXR69003

7. Riboflavin Kinase, EC 2.7.1.26
   ATP + Riboflavin -> ADP + FMN + H+  (cytosol)
   Genes: 656374.3.3684_19_17.peg
   KEGG R00549; MetaNetX MNXR103429

8. diaminohydroxyphosphoribosylaminopryrimidine deaminase (25drapp), EC 3.5.4.26
   2,5-Diamino-6-(ribosylamino)-4-(3H)-pyrimidinone 5-phosphate + H2O + H+ -> 5-Amino-6-(5-phosphoribosylamino)uracil + Ammonium  (cytosol)
   Genes: 656374.3.206_2_5.peg

9. 5-amino-6-(5-phosphoribosylamino)uracil reductase, EC 1.1.1.193
   5-Amino-6-(5-phosphoribosylamino)uracil + H+ + NADPH -> 5-Amino-6-(5-phosphoribitylamino)uracil + NADP+  (cytosol)
   Genes: 656374.3.206_2_5.peg
   MetaNetX MNXR745

10. pyrimidine phosphatase, EC 3.1.3.-
   5-Amino-6-(5-phosphoribitylamino)uracil + H2O -> 4-(1-D-Ribitylamino)-5-aminouracil + phosphate  (cytosol)
   Genes: WP_001299673.1
   MetaNetX MNXR4352

11. Ferroxidase, EC 1.16.3.1
   4 Fe2+ + 4 H+ + O2 -> 4 Fe3+ + 2 H2O  (cytosol)
   Genes: ERCG_RS19650
   MetaNetX MNXR2250

12. GTP cyclohydrolase II, EC 3.5.4.25
   GTP + 3 H2O -> 2,5-Diamino-6-hydroxy-4-(5-phosphoribosylamino)-pyrimidine + Formate + 2 H+ + Diphosphate  (cytosol)
   Genes: 656374.3.1124.peg
   MetaNetX MNXR2835

13. diaminohydroxyphosphoribosylaminopyrimidine deaminase, EC 3.5.4.26
   2,5-Diamino-6-hydroxy-4-(5-phosphoribosylamino)-pyrimidine + H2O + H+ -> 5-Amino-6-(5-phosphoribosylamino)uracil + Ammonium  (cytosol)
   Genes: (ERCG_RS21570 and ERCG_RS21570) or (WP_001336279.1 or ERCG_RS08685)
   MetaNetX MNXR82287

14. GTP diphosphokinase, EC 2.7.6.5
   ATP + GTP -> AMP + Guanosine 3-diphosphate 5-triphosphate + H+  (cytosol)
   Genes: ERCG_RS08220 or ERCG_RS04110 or WP_000226818.1
   MetaNetX MNXR69192

15. 5-Nucleotidase (dTMP), EC 3.1.3.35, 3.1.3.5, 3.1.3.89
   H2O + NMN -> phosphate + N-Ribosylnicotinamide  (cytosol)
   Genes: ERCG_RS21245 or ERCG_RS07195
   MetaNetX MNXR15016

Genes: 656374.3.206_2_5.peg, 656374.3.2832_6.peg, ERCG_RS21570, WP_001336279.1, ERCG_RS08685, ERCG_RS19650, 656374.3.3684_19_17.peg, ERCG_RS18835, WP_001028083.1, 656374.3.1124.peg, ERCG_RS08220, ERCG_RS04110, WP_000226818.1, ERCG_RS21245, ERCG_RS07195, WP_001299673.1, WP_001300387.1, 656374.3.207_8.peg, 656374.3.1543_10.peg